Metabolic pathways - Shewanella sp. MR-4 (part 4 of 8)
KEGG pathway she01100
Organism: Shewanella sp. MR-4 (Prokaryotes > Bacteria > other Gammaproteobacteria > Shewanella)
Genes are placed on KEGG's reference pathway by orthology. The organism may not use every step.

[Entner-Doudoroff pathway, glucose-6P => glyceraldehyde-3P + pyruvate (module M00008, complete in this genome)]
Step 3: 6-Phospho-D-gluconate <=> 2-Dehydro-3-deoxy-6-phospho-D-gluconate. 6-Phospho-D-gluconate <=> 2-Dehydro-3-deoxy-6-phospho-D-gluconate + H2O (R02036, EC 4.2.1.12). Catalysed by phosphogluconate dehydratase: Shewmr4_2044.
Step 4: 2-Dehydro-3-deoxy-6-phospho-D-gluconate <=> D-Glyceraldehyde 3-phosphate + Pyruvate (R05605, EC 4.1.2.14). Catalysed by 2-dehydro-3-deoxyphosphogluconate aldolase / (4S)-4-hydroxy-2-oxoglutarate aldolase: Shewmr4_2043.

[Assimilatory sulfate reduction, sulfate => H2S (module M00176, complete in this genome)]
Step 1: Sulfate <=> Adenylyl sulfate. ATP + Sulfate <=> Diphosphate + Adenylyl sulfate (R00529, EC 2.7.7.4). Catalysed by sulfate adenylyltransferase subunit 1: Shewmr4_3071; sulfate adenylyltransferase subunit 2: Shewmr4_3072.
Step 2: Adenylyl sulfate <=> 3'-Phosphoadenylyl sulfate. ATP + Adenylyl sulfate <=> ADP + 3'-Phosphoadenylyl sulfate (R00509, EC 2.7.1.25). Catalysed by adenylylsulfate kinase: Shewmr4_3069.
Step 3: 3'-Phosphoadenylyl sulfate <=> Sulfite. Thioredoxin + 3'-Phosphoadenylyl sulfate <=> Thioredoxin disulfide + Sulfite + Adenosine 3',5'-bisphosphate (R02021, EC 1.8.4.8). Catalysed by phosphoadenosine phosphosulfate reductase: Shewmr4_3078.
Step 4: Sulfite <=> Hydrogen sulfide. Hydrogen sulfide + 3 NADP+ + 3 H2O <=> Sulfite + 3 NADPH + 3 H+ (R00858, EC 1.8.1.2). Catalysed by sulfite reductase (NADPH) flavoprotein alpha-component: Shewmr4_3080; sulfite reductase (NADPH) hemoprotein beta-component: Shewmr4_3079.

[Glycine cleavage system (module M00621, complete in this genome)]
Step 1: Glycine + Lipoylprotein <=> [Protein]-S8-aminomethyldihydrolipoyllysine + CO2 (R03425, EC 1.4.4.2). Catalysed by glycine cleavage system P protein (glycine dehydrogenase): Shewmr4_3329.
Step 2: [Protein]-S8-aminomethyldihydrolipoyllysine + Tetrahydrofolate <=> Dihydrolipoylprotein + 5,10-Methylenetetrahydrofolate + Ammonia (R04125, EC 2.1.2.10). Catalysed by glycine cleavage system T protein (aminomethyltransferase): Shewmr4_3331.
Step 3: Dihydrolipoylprotein <=> Lipoylprotein. Dihydrolipoylprotein + NAD+ <=> Lipoylprotein + NADH + H+ (R03815, EC 1.8.1.4). Catalysed by dihydrolipoyl dehydrogenase: Shewmr4_0430.
Step 4: From the substrate of step 2: Glycine + Tetrahydrofolate <=> Ammonia + 5,10-Methylenetetrahydrofolate. Glycine + Tetrahydrofolate + NAD+ <=> 5,10-Methylenetetrahydrofolate + Ammonia + CO2 + NADH + H+ (R01221, EC 1.4.1.27). Catalysed by glycine cleavage system P protein (glycine dehydrogenase): Shewmr4_3329; dihydrolipoyl dehydrogenase: Shewmr4_0430; glycine cleavage system T protein (aminomethyltransferase): Shewmr4_3331; glycine cleavage system H protein: Shewmr4_3330.

[Leucine biosynthesis, 2-oxoisovalerate => 2-oxoisocaproate (module M00432, complete in this genome)]
Step 1: 3-Methyl-2-oxobutanoic acid + Acetyl-CoA <=> alpha-Isopropylmalate. alpha-Isopropylmalate + CoA <=> Acetyl-CoA + 3-Methyl-2-oxobutanoic acid + H2O (R01213, EC 2.3.3.13). Catalysed by 2-isopropylmalate synthase: Shewmr4_3588.
Step 2: alpha-Isopropylmalate => (2R,3S)-3-Isopropylmalate. alpha-Isopropylmalate <=> 2-Isopropylmaleate + H2O (R03968, EC 4.2.1.33). Catalysed by 3-isopropylmalate/(R)-2-methylmalate dehydratase large subunit: Shewmr4_3586; 3-isopropylmalate/(R)-2-methylmalate dehydratase small subunit: Shewmr4_3585. Then: (2R,3S)-3-Isopropylmalate <=> 2-Isopropylmaleate + H2O (R04001, EC 4.2.1.33). Catalysed by 3-isopropylmalate/(R)-2-methylmalate dehydratase large subunit: Shewmr4_3586; 3-isopropylmalate/(R)-2-methylmalate dehydratase small subunit: Shewmr4_3585.
Step 3: (2R,3S)-3-Isopropylmalate <=> 4-Methyl-2-oxopentanoate. (2R,3S)-3-Isopropylmalate + NAD+ <=> (2S)-2-Isopropyl-3-oxosuccinate + NADH + H+ (R04426, EC 1.1.1.85). Catalysed by 3-isopropylmalate dehydrogenase: Shewmr4_3587. Then: 4-Methyl-2-oxopentanoate + CO2 <=> (2S)-2-Isopropyl-3-oxosuccinate (R01652). Non-enzymatic.

[dTDP-L-Rha biosynthesis, Glc-1P => dTDP-L-Rha (module M00793, complete in this genome)]
Step 1: D-Glucose 1-phosphate <=> dTDP-glucose. dTTP + D-Glucose 1-phosphate <=> Diphosphate + dTDP-glucose (R02328, EC 2.7.7.24). Catalysed by glucose-1-phosphate thymidylyltransferase: Shewmr4_1319, Shewmr4_1338.
Step 2: dTDP-glucose <=> dTDP-4-oxo-6-deoxy-D-glucose. dTDP-glucose <=> dTDP-4-oxo-6-deoxy-D-glucose + H2O (R06513, EC 4.2.1.46). Catalysed by dTDP-glucose 4,6-dehydratase: Shewmr4_1318.
Step 3: dTDP-4-oxo-6-deoxy-D-glucose <=> dTDP-4-dehydro-beta-L-rhamnose (R06514, EC 5.1.3.13). Catalysed by dTDP-4-dehydrorhamnose 3,5-epimerase: Shewmr4_1339.
Step 4: dTDP-4-dehydro-beta-L-rhamnose <=> dTDP-L-rhamnose. dTDP-L-rhamnose + NADP+ <=> dTDP-4-dehydro-beta-L-rhamnose + NADPH + H+ (R02777, EC 1.1.1.133). Catalysed by dTDP-4-dehydrorhamnose reductase: Shewmr4_2618, Shewmr4_3531.

[Glycogen biosynthesis, glucose-1P => glycogen/starch (module M00854, complete in this genome)]
Step 1: D-Glucose 1-phosphate <=> UDP-glucose. UTP + D-Glucose 1-phosphate <=> Diphosphate + UDP-glucose (R00289, EC 2.7.7.9). Catalysed by UTP--glucose-1-phosphate uridylyltransferase: Shewmr4_2608.
Step 2: UDP-glucose <=> Amylose. Reaction R00292. No gene is listed for this step.
Step 3: From the substrate of step 1: D-Glucose 1-phosphate <=> ADP-glucose. ATP + D-Glucose 1-phosphate <=> Diphosphate + ADP-glucose (R00948, EC 2.7.7.27). Catalysed by glucose-1-phosphate adenylyltransferase: Shewmr4_2755.
Step 4: ADP-glucose <=> Amylose. ADP-glucose + Amylose <=> ADP + Amylose (R02421, EC 2.4.1.21). Catalysed by starch synthase: Shewmr4_2754.
Step 5: Amylose <=> Starch (R02110, EC 2.4.1.18). Catalysed by 1,4-alpha-glucan branching enzyme: Shewmr4_2758.

[Lipoic acid biosynthesis, plants and bacteria, octanoyl-ACP => dihydrolipoyl-E2/H (module M00881, complete in this genome)]
Step 1: Octanoyl-[acp] <=> [Lipoyl-carrier protein E2]-N6-octanoyl-L-lysine. Octanoyl-[acp] + Lipoyl-carrier protein E2 <=> [Lipoyl-carrier protein E2]-N6-octanoyl-L-lysine + Acyl-carrier protein (R12427, EC 2.3.1.181). Catalysed by lipoyl(octanoyl) transferase: Shewmr4_0985.
Step 2: [Lipoyl-carrier protein E2]-N6-octanoyl-L-lysine <=> Enzyme N6-(dihydrolipoyl)lysine. [Lipoyl-carrier protein E2]-N6-octanoyl-L-lysine + [Fe-S] cluster scaffold protein carrying a [4Fe-4S]2+ cluster + 2 S-Adenosyl-L-methionine + 2 Reduced [2Fe-2S] ferredoxin + 8 H+ <=> Enzyme N6-(dihydrolipoyl)lysine + [Fe-S] cluster scaffold protein + 2 Hydrogen sulfide + 4 Fe2+ + 2 L-Methionine + 2 5'-Deoxyadenosine + 2 Oxidized [2Fe-2S] ferredoxin (R12423, EC 2.8.1.8). Catalysed by lipoyl synthase: Shewmr4_0984.
Step 3: From the substrate of step 1: Octanoyl-[acp] <=> [Glycine cleavage system H]-N6-octanoyl-L-lysine. Octanoyl-[acp] + Glycine cleavage system H <=> [Glycine cleavage system H]-N6-octanoyl-L-lysine + Acyl-carrier protein (R12428, EC 2.3.1.181). Catalysed by lipoyl(octanoyl) transferase: Shewmr4_0985.
Step 4: [Glycine cleavage system H]-N6-octanoyl-L-lysine <=> Dihydrolipoylprotein. [Glycine cleavage system H]-N6-octanoyl-L-lysine + [Fe-S] cluster scaffold protein carrying a [4Fe-4S]2+ cluster + 2 S-Adenosyl-L-methionine + 2 Reduced [2Fe-2S] ferredoxin + 8 H+ <=> Dihydrolipoylprotein + [Fe-S] cluster scaffold protein + 2 Hydrogen sulfide + 4 Fe2+ + 2 L-Methionine + 2 5'-Deoxyadenosine + 2 Oxidized [2Fe-2S] ferredoxin (R12424, EC 2.8.1.8). Catalysed by lipoyl synthase: Shewmr4_0984.

[UDP-MurNAc biosynthesis, anhMurNAc => UDP-MurNAc (module M00996, complete in this genome)]
Step 1: 1,6-Anhydro-N-acetyl-beta-muramate <=> N-Acetylmuramic acid 6-phosphate. ATP + 1,6-Anhydro-N-acetyl-beta-muramate + H2O <=> ADP + N-Acetylmuramic acid 6-phosphate (R12755, EC 2.7.1.170). Catalysed by anhydro-N-acetylmuramic acid kinase: Shewmr4_2882.
Step 2: N-Acetylmuramic acid 6-phosphate <=> N-Acetylmuramate. N-Acetylmuramic acid 6-phosphate + H2O <=> N-Acetylmuramate + Orthophosphate (R11785, EC 3.1.3.105). Catalysed by N-acetyl-D-muramate 6-phosphate phosphatase: Shewmr4_1917.
Step 3: N-Acetylmuramate <=> N-Acetylmuramic acid alpha-1-phosphate. N-Acetylmuramate + ATP <=> N-Acetylmuramic acid alpha-1-phosphate + ADP (R11024, EC 2.7.1.221). Catalysed by N-acetylmuramate 1-kinase: Shewmr4_0909.
Step 4: N-Acetylmuramic acid alpha-1-phosphate <=> UDP-N-acetylmuramate. N-Acetylmuramic acid alpha-1-phosphate + UTP <=> UDP-N-acetylmuramate + Diphosphate (R11025, EC 2.7.7.99). Catalysed by N-acetyl-alpha-D-muramate 1-phosphate uridylyltransferase: Shewmr4_0910.

[dTDP-Qui4NAc biosynthesis, Glc-1P => dTDP-Qui4NAc (module M01026, complete in this genome)]
Step 1: D-Glucose 1-phosphate <=> dTDP-glucose. Reaction R02328 (Shewmr4_1319, Shewmr4_1338), as in step 1 of module M00793.
Step 2: dTDP-glucose <=> dTDP-4-oxo-6-deoxy-D-glucose. Reaction R06513 (Shewmr4_1318), as in step 2 of module M00793.
Step 3: dTDP-4-oxo-6-deoxy-D-glucose <=> dTDP-4-amino-4,6-dideoxy-D-glucose. dTDP-4-amino-4,6-dideoxy-D-glucose + 2-Oxoglutarate <=> dTDP-4-oxo-6-deoxy-D-glucose + L-Glutamate (R02773, EC 2.6.1.33). Catalysed by dTDP-4-amino-4,6-dideoxy-D-glucose transaminase: Shewmr4_1321.
Step 4: dTDP-4-amino-4,6-dideoxy-D-glucose <=> dTDP-4-acetamido-4,6-dideoxy-D-glucose. Acetyl-CoA + dTDP-4-amino-4,6-dideoxy-D-glucose <=> CoA + dTDP-4-acetamido-4,6-dideoxy-D-glucose (R10174, EC 2.3.1.209). Catalysed by dTDP-4-amino-4,6-dideoxy-D-glucose acyltransferase: Shewmr4_1322.

[Serine biosynthesis, glycerate-3P => serine (module M00020, complete in this genome)]
Step 1: 3-Phospho-D-glycerate <=> 3-Phosphonooxypyruvate. 3-Phospho-D-glycerate + NAD+ <=> 3-Phosphonooxypyruvate + NADH + H+ (R01513, EC 1.1.1.95). Catalysed by D-3-phosphoglycerate dehydrogenase / 2-oxoglutarate reductase: Shewmr4_0718.
Step 2: 3-Phosphonooxypyruvate <=> O-Phospho-L-serine. O-Phospho-L-serine + 2-Oxoglutarate <=> 3-Phosphonooxypyruvate + L-Glutamate (R04173, EC 2.6.1.52). Catalysed by phosphoserine aminotransferase: Shewmr4_1920.
Step 3: O-Phospho-L-serine <=> L-Serine. O-Phospho-L-serine + H2O <=> L-Serine + Orthophosphate (R00582, EC 3.1.3.3). Catalysed by phosphoserine phosphatase: Shewmr4_1042.

[Phenylalanine biosynthesis, chorismate => phenylpyruvate => phenylalanine (module M00024, complete in this genome)]
Step 1: Chorismate <=> Prephenate (R01715, EC 5.4.99.5). Catalysed by chorismate mutase / prephenate dehydratase: Shewmr4_2828; chorismate mutase / prephenate dehydrogenase: Shewmr4_2833.
Step 2: Prephenate <=> Phenylpyruvate. Prephenate <=> Phenylpyruvate + H2O + CO2 (R01373, EC 4.2.1.51). Catalysed by chorismate mutase / prephenate dehydratase: Shewmr4_2828.
Step 3: Phenylpyruvate <=> L-Phenylalanine. L-Phenylalanine + 2-Oxoglutarate <=> Phenylpyruvate + L-Glutamate (R00694, EC 2.6.1.1, 2.6.1.57, 2.6.1.9). Catalysed by aspartate aminotransferase: Shewmr4_1921; histidinol-phosphate aminotransferase: Shewmr4_1798; aromatic-amino-acid transaminase: Shewmr4_2020.

[Proline biosynthesis, glutamate => proline (module M00015, complete in this genome)]
Step 1: L-Glutamate <=> L-Glutamyl 5-phosphate. ATP + L-Glutamate <=> ADP + L-Glutamyl 5-phosphate (R00239, EC 2.7.2.11). Catalysed by glutamate 5-kinase: Shewmr4_0952, Shewmr4_3848.
Step 2: L-Glutamyl 5-phosphate <=> L-Glutamate 5-semialdehyde. L-Glutamate 5-semialdehyde + Orthophosphate + NADP+ <=> L-Glutamyl 5-phosphate + NADPH + H+ (R03313, EC 1.2.1.41). Catalysed by glutamate-5-semialdehyde dehydrogenase: Shewmr4_0953, Shewmr4_3849.
Step 3: L-Glutamate 5-semialdehyde <=> (S)-1-Pyrroline-5-carboxylate. L-Glutamate 5-semialdehyde <=> (S)-1-Pyrroline-5-carboxylate + H2O (R03314). Non-enzymatic.
Step 4: (S)-1-Pyrroline-5-carboxylate <=> L-Proline. L-Proline + NADP+ <=> (S)-1-Pyrroline-5-carboxylate + NADPH + H+ (R01251, EC 1.5.1.2). Catalysed by pyrroline-5-carboxylate reductase: Shewmr4_1192.

[Phosphatidylethanolamine (PE) biosynthesis, PA => PS => PE (module M00093, complete in this genome)]
Step 1: Phosphatidate <=> CDP-diacylglycerol. CTP + Phosphatidate <=> Diphosphate + CDP-diacylglycerol (R01799, EC 2.7.7.41). Catalysed by phosphatidate cytidylyltransferase: Shewmr4_2636.
Step 2: CDP-diacylglycerol <=> Phosphatidylserine. CDP-diacylglycerol + L-Serine <=> CMP + Phosphatidylserine (R01800, EC 2.7.8.8). Catalysed by CDP-diacylglycerol---serine O-phosphatidyltransferase: Shewmr4_1935; CDP-diacylglycerol---serine O-phosphatidyltransferase: Shewmr4_2989.
Step 3: Phosphatidylserine <=> Phosphatidylethanolamine. Phosphatidylserine <=> Phosphatidylethanolamine + CO2 (R02055, EC 4.1.1.65). Catalysed by phosphatidylserine decarboxylase: Shewmr4_0589.

[Arginine biosynthesis, ornithine => arginine (module M00844, complete in this genome)]
Step 1: Carbamoyl phosphate + L-Ornithine <=> L-Citrulline. Carbamoyl phosphate + L-Ornithine <=> Orthophosphate + L-Citrulline (R01398, EC 2.1.3.3). Catalysed by ornithine carbamoyltransferase: Shewmr4_3707.
Step 2: L-Citrulline + L-Aspartate <=> N-(L-Arginino)succinate. ATP + L-Citrulline + L-Aspartate <=> AMP + Diphosphate + N-(L-Arginino)succinate (R01954, EC 6.3.4.5). Catalysed by argininosuccinate synthase: Shewmr4_3706.
Step 3: N-(L-Arginino)succinate <=> L-Arginine + Fumarate. N-(L-Arginino)succinate <=> Fumarate + L-Arginine (R01086, EC 4.3.2.1). Catalysed by argininosuccinate lyase: Shewmr4_3705.

[Cysteine biosynthesis, serine => cysteine (module M00021, complete in this genome)]
Step 1: L-Serine <=> O-Acetyl-L-serine. L-Serine + Acetyl-CoA <=> O-Acetyl-L-serine + CoA (R00586, EC 2.3.1.30). Catalysed by serine O-acetyltransferase: Shewmr4_1737.
Step 2: O-Acetyl-L-serine + Hydrogen sulfide <=> L-Cysteine. O-Acetyl-L-serine + Hydrogen sulfide <=> L-Cysteine + Acetate (R00897, EC 2.5.1.47). Catalysed by cysteine synthase: Shewmr4_1500.

[Glutathione biosynthesis, glutamate => glutathione (module M00118, complete in this genome)]
Step 1: L-Glutamate <=> gamma-L-Glutamyl-L-cysteine. ATP + L-Glutamate + L-Cysteine <=> ADP + Orthophosphate + gamma-L-Glutamyl-L-cysteine (R00894, EC 6.3.2.2). Catalysed by glutamate---cysteine ligase: Shewmr4_2980.
Step 2: gamma-L-Glutamyl-L-cysteine <=> Glutathione. ATP + gamma-L-Glutamyl-L-cysteine + Glycine <=> ADP + Orthophosphate + Glutathione (R00497, EC 6.3.2.3). Catalysed by glutathione synthase: Shewmr4_0689.

[Phosphate acetyltransferase-acetate kinase pathway, acetyl-CoA => acetate (module M00579, complete in this genome)]
Step 1: Acetyl-CoA <=> Acetyl phosphate. Acetyl-CoA + Orthophosphate <=> CoA + Acetyl phosphate (R00230, EC 2.3.1.8). Catalysed by phosphate acetyltransferase: Shewmr4_1490.
Step 2: Acetyl phosphate <=> Acetate. ATP + Acetate <=> ADP + Acetyl phosphate (R00315, EC 2.7.2.1). Catalysed by acetate kinase: Shewmr4_1491.

[Proline degradation, proline => glutamate (module M00970, complete in this genome)]
Step 1: L-Proline <=> (S)-1-Pyrroline-5-carboxylate. L-Proline + Quinone <=> (S)-1-Pyrroline-5-carboxylate + Hydroquinone (R01253, EC 1.5.5.2). Catalysed by RHH-type transcriptional regulator, proline utilization regulon repressor / proline dehydrogenase / delta 1-pyrroline-5-carboxylate dehydrogenase: Shewmr4_3122.
Step 2: (S)-1-Pyrroline-5-carboxylate <=> L-Glutamate 5-semialdehyde. L-Glutamate 5-semialdehyde <=> (S)-1-Pyrroline-5-carboxylate + H2O (R03314). Non-enzymatic.
Step 3: L-Glutamate 5-semialdehyde <=> L-Glutamate. L-Glutamate 5-semialdehyde + NADP+ + H2O <=> L-Glutamate + NADPH + H+ (R13148, EC 1.2.1.88). Catalysed by RHH-type transcriptional regulator, proline utilization regulon repressor / proline dehydrogenase / delta 1-pyrroline-5-carboxylate dehydrogenase: Shewmr4_3122.

[UDP-GlcA/GalA biosynthesis, UDP-Glc => UDP-GlcA => UDP-GalA (module M00999, complete in this genome)]
Step 1: UDP-glucose <=> UDP-glucuronate. UDP-glucose + H2O + 2 NAD+ <=> UDP-glucuronate + 2 NADH + 2 H+ (R00286, EC 1.1.1.22). Catalysed by UDPglucose 6-dehydrogenase: Shewmr4_1330, Shewmr4_3885.
Step 2: UDP-glucuronate <=> UDP-D-galacturonate (R01385, EC 5.1.3.6). Catalysed by UDP-glucuronate 4-epimerase: Shewmr4_3886.

[Reductive pentose phosphate cycle (Calvin cycle) (module M00165, partly present)]
Step 1: CO2 + D-Ribulose 1,5-bisphosphate <=> 3-Phospho-D-glycerate. Reaction R00024. No gene is listed for this step.
Step 2: 3-Phospho-D-glycerate <=> 3-Phospho-D-glyceroyl phosphate. Reaction R01512 (Shewmr4_0775), as in step 4 of module M00003.
Step 3: 3-Phospho-D-glyceroyl phosphate <=> D-Glyceraldehyde 3-phosphate. Reaction R01061 (Shewmr4_2021, Shewmr4_2023), as in step 5 of module M00003.
Step 4: D-Glyceraldehyde 3-phosphate <=> Glycerone phosphate. Reaction R01015 (Shewmr4_1022), as in step 6 of module M00003.
Step 5: D-Glyceraldehyde 3-phosphate + Glycerone phosphate <=> D-Fructose 1,6-bisphosphate. Reaction R01068 (Shewmr4_0776), as in step 7 of module M00003.
Step 6: D-Fructose 1,6-bisphosphate <=> D-Fructose 6-phosphate. Reaction R00762 (Shewmr4_0649), as in step 8 of module M00003.
Step 7: D-Fructose 6-phosphate + D-Glyceraldehyde 3-phosphate <=> D-Erythrose 4-phosphate + D-Xylulose 5-phosphate. Reaction R01067 (Shewmr4_0773), as in step 8 of module M00004.
Step 8: D-Erythrose 4-phosphate + Glycerone phosphate <=> Sedoheptulose 1,7-bisphosphate. Sedoheptulose 1,7-bisphosphate <=> Glycerone phosphate + D-Erythrose 4-phosphate (R01829, EC 4.1.2.13). Catalysed by fructose-bisphosphate aldolase, class II: Shewmr4_0776.
Step 9: From the product of step 7: D-Erythrose 4-phosphate + D-Fructose 6-phosphate <=> Sedoheptulose 7-phosphate + D-Glyceraldehyde 3-phosphate. Reaction R08575 (Shewmr4_2967), as in step 7 of module M00004.
Step 10: From the product of step 8: Sedoheptulose 1,7-bisphosphate <=> Sedoheptulose 7-phosphate. Reaction R01845. No gene is listed for this step.
Step 11: Sedoheptulose 7-phosphate + D-Glyceraldehyde 3-phosphate <=> D-Ribose 5-phosphate + D-Xylulose 5-phosphate. Reaction R01641 (Shewmr4_0773), as in step 6 of module M00004.
Step 12: D-Ribose 5-phosphate <=> D-Ribulose 5-phosphate. Reaction R01056 (Shewmr4_0974), as in step 5 of module M00004.
Step 13: From the product of step 11: D-Xylulose 5-phosphate <=> D-Ribulose 5-phosphate. Reaction R01529 (Shewmr4_3692), as in step 4 of module M00004.
Step 14: D-Ribulose 5-phosphate <=> D-Ribulose 1,5-bisphosphate. ATP + D-Ribulose 5-phosphate <=> ADP + D-Ribulose 1,5-bisphosphate (R01523, EC 2.7.1.19). Catalysed by phosphoribulokinase: Shewmr4_0734.

[Reductive citrate cycle (Arnon-Buchanan cycle) (module M00173, partly present)]
Step 1: Acetyl-CoA <=> Pyruvate. Reaction R01196 or R10866. No gene is listed for this step.
Step 2: Pyruvate <=> Phosphoenolpyruvate. ATP + Pyruvate + H2O <=> AMP + Phosphoenolpyruvate + Orthophosphate (R00199, EC 2.7.9.2). Catalysed by pyruvate, water dikinase: Shewmr4_1592.
Step 3: Phosphoenolpyruvate <=> Oxaloacetate. Orthophosphate + Oxaloacetate <=> H2O + Phosphoenolpyruvate + CO2 (R00345, EC 4.1.1.31). Catalysed by phosphoenolpyruvate carboxylase: Shewmr4_3710.
Step 4: Oxaloacetate <=> (S)-Malate. Reaction R00342 (Shewmr4_3339), as in step 10 of module M00009.
Step 5: (S)-Malate <=> Fumarate. Reaction R01082 (Shewmr4_2124), as in step 9 of module M00009.
Step 6: Fumarate <=> Succinate. Reaction R02164 (Shewmr4_0404, Shewmr4_1633, Shewmr4_1634, Shewmr4_1631, Shewmr4_1632, Shewmr4_0405, Shewmr4_0402, Shewmr4_0403), as in step 8 of module M00009.
Step 7: Succinate <=> Succinyl-CoA. Reaction R00405 (Shewmr4_1638, Shewmr4_1637), as in step 7 of module M00009.
Step 8: Succinyl-CoA <=> 2-Oxoglutarate. Reaction R01197. No gene is listed for this step.
Step 9: 2-Oxoglutarate <=> Isocitrate. Reaction R00267 (Shewmr4_1606), as in step 3 of module M00009.
Step 10: Isocitrate <=> cis-Aconitate. Reaction R01900 (Shewmr4_0437), as in step 2 of module M00009.
Step 11: cis-Aconitate <=> Citrate. Reaction R01325 (Shewmr4_0437), as in step 2 of module M00009.
Step 12: Citrate <=> (3S)-Citryl-CoA. Reaction R01322. No gene is listed for this step.
Step 13: (3S)-Citryl-CoA <=> Oxaloacetate + Acetyl-CoA. Reaction R00354. No gene is listed for this step.

[C5 isoprenoid biosynthesis, non-mevalonate pathway (module M00096, partly present)]
Step 1: D-Glyceraldehyde 3-phosphate + Pyruvate <=> 1-Deoxy-D-xylulose 5-phosphate. Pyruvate + D-Glyceraldehyde 3-phosphate <=> 1-Deoxy-D-xylulose 5-phosphate + CO2 (R05636, EC 2.2.1.7). Catalysed by 1-deoxy-D-xylulose-5-phosphate synthase: Shewmr4_2731.
Step 2: 1-Deoxy-D-xylulose 5-phosphate <=> 2-C-Methyl-D-erythritol 4-phosphate. 2-C-Methyl-D-erythritol 4-phosphate + NADP+ <=> 1-Deoxy-D-xylulose 5-phosphate + NADPH + H+ (R05688, EC 1.1.1.267). Catalysed by 1-deoxy-D-xylulose-5-phosphate reductoisomerase: Shewmr4_2635.
Step 3: 2-C-Methyl-D-erythritol 4-phosphate <=> 4-(Cytidine 5'-diphospho)-2-C-methyl-D-erythritol. 2-C-Methyl-D-erythritol 4-phosphate + CTP <=> 4-(Cytidine 5'-diphospho)-2-C-methyl-D-erythritol + Diphosphate (R05633, EC 2.7.7.60). Catalysed by 2-C-methyl-D-erythritol 4-phosphate cytidylyltransferase: Shewmr4_1117.
Step 4: 4-(Cytidine 5'-diphospho)-2-C-methyl-D-erythritol <=> 2-Phospho-4-(cytidine 5'-diphospho)-2-C-methyl-D-erythritol. 4-(Cytidine 5'-diphospho)-2-C-methyl-D-erythritol + ATP <=> 2-Phospho-4-(cytidine 5'-diphospho)-2-C-methyl-D-erythritol + ADP (R05634, EC 2.7.1.148). Catalysed by 4-diphosphocytidyl-2-C-methyl-D-erythritol kinase: Shewmr4_3172.
Step 5: 2-Phospho-4-(cytidine 5'-diphospho)-2-C-methyl-D-erythritol <=> 2-C-Methyl-D-erythritol 2,4-cyclodiphosphate. 2-Phospho-4-(cytidine 5'-diphospho)-2-C-methyl-D-erythritol <=> 2-C-Methyl-D-erythritol 2,4-cyclodiphosphate + CMP (R05637, EC 4.6.1.12). Catalysed by 2-C-methyl-D-erythritol 2,4-cyclodiphosphate synthase: Shewmr4_1118.
Step 6: 2-C-Methyl-D-erythritol 2,4-cyclodiphosphate <=> 1-Hydroxy-2-methyl-2-butenyl 4-diphosphate. 2-C-Methyl-D-erythritol 2,4-cyclodiphosphate + 2 Reduced ferredoxin <=> 1-Hydroxy-2-methyl-2-butenyl 4-diphosphate + H2O + 2 Oxidized ferredoxin (R08689, EC 1.17.7.1). Catalysed by (E)-4-hydroxy-3-methylbut-2-enyl-diphosphate synthase: Shewmr4_1228. Alternatively: 1-Hydroxy-2-methyl-2-butenyl 4-diphosphate + H2O + Oxidized flavodoxin <=> 2-C-Methyl-D-erythritol 2,4-cyclodiphosphate + Reduced flavodoxin (R10859, EC 1.17.7.3). Catalysed by (E)-4-hydroxy-3-methylbut-2-enyl-diphosphate synthase: Shewmr4_1228.
Step 7: 1-Hydroxy-2-methyl-2-butenyl 4-diphosphate <=> Isopentenyl diphosphate. 1-Hydroxy-2-methyl-2-butenyl 4-diphosphate + 2 Reduced ferredoxin + 2 H+ <=> Isopentenyl diphosphate + 2 Oxidized ferredoxin + H2O (R05884, EC 1.17.7.4). Catalysed by 4-hydroxy-3-methylbut-2-en-1-yl diphosphate reductase: Shewmr4_2954.
Step 8: Isopentenyl diphosphate <=> Dimethylallyl diphosphate. Reaction R01123. No gene is listed for this step.

[Pimeloyl-ACP biosynthesis, BioC-BioH pathway, malonyl-ACP => pimeloyl-ACP (module M00572, partly present)]
Step 1: Malonyl-[acyl-carrier protein] <=> Malonyl-[acp] methyl ester. S-Adenosyl-L-methionine + Malonyl-[acyl-carrier protein] <=> S-Adenosyl-L-homocysteine + Malonyl-[acp] methyl ester (R09543, EC 2.1.1.197). Catalysed by malonyl-CoA O-methyltransferase: Shewmr4_2357.
Step 2: Malonyl-[acp] methyl ester <=> 3-Ketoglutaryl-[acp] methyl ester. Malonyl-[acp] methyl ester + Malonyl-[acyl-carrier protein] <=> 3-Ketoglutaryl-[acp] methyl ester + CO2 + Acyl-carrier protein (R10115, EC 2.3.1.179, 2.3.1.41). Catalysed by 3-oxoacyl-[acyl-carrier-protein] synthase I: Shewmr4_0338, Shewmr4_1422; 3-oxoacyl-[acyl-carrier-protein] synthase II: Shewmr4_0335, Shewmr4_2394.
Step 3: 3-Ketoglutaryl-[acp] methyl ester <=> 3-Hydroxyglutaryl-[acp] methyl ester. 3-Ketoglutaryl-[acp] methyl ester + NADPH + H+ <=> 3-Hydroxyglutaryl-[acp] methyl ester + NADP+ (R10116, EC 1.1.1.100). Catalysed by 3-oxoacyl-[acyl-carrier protein] reductase: Shewmr4_0336, Shewmr4_2396, Shewmr4_2591.
Step 4: 3-Hydroxyglutaryl-[acp] methyl ester <=> Enoylglutaryl-[acp] methyl ester. 3-Hydroxyglutaryl-[acp] methyl ester <=> Enoylglutaryl-[acp] methyl ester + H2O (R10117, EC 4.2.1.59). Catalysed by 3-hydroxyacyl-[acyl-carrier-protein] dehydratase: Shewmr4_2630.
Step 5: Enoylglutaryl-[acp] methyl ester <=> Glutaryl-[acp] methyl ester. Reaction R10118. No gene is listed for this step.
Step 6: Glutaryl-[acp] methyl ester <=> 3-Ketopimeloyl-[acp] methyl ester. Glutaryl-[acp] methyl ester + Malonyl-[acyl-carrier protein] <=> 3-Ketopimeloyl-[acp] methyl ester + CO2 + Acyl-carrier protein (R10119, EC 2.3.1.179, 2.3.1.41). Catalysed by 3-oxoacyl-[acyl-carrier-protein] synthase I: Shewmr4_0338, Shewmr4_1422; 3-oxoacyl-[acyl-carrier-protein] synthase II: Shewmr4_0335, Shewmr4_2394.
Step 7: 3-Ketopimeloyl-[acp] methyl ester <=> 3-Hydroxypimeloyl-[acp] methyl ester. 3-Ketopimeloyl-[acp] methyl ester + NADPH + H+ <=> 3-Hydroxypimeloyl-[acp] methyl ester + NADP+ (R10120, EC 1.1.1.100). Catalysed by 3-oxoacyl-[acyl-carrier protein] reductase: Shewmr4_0336, Shewmr4_2396, Shewmr4_2591.
Step 8: 3-Hydroxypimeloyl-[acp] methyl ester <=> Enoylpimeloyl-[acp] methyl ester. 3-Hydroxypimeloyl-[acp] methyl ester <=> Enoylpimeloyl-[acp] methyl ester + H2O (R10121, EC 4.2.1.59). Catalysed by 3-hydroxyacyl-[acyl-carrier-protein] dehydratase: Shewmr4_2630.
Step 9: Enoylpimeloyl-[acp] methyl ester <=> Pimeloyl-[acyl-carrier protein] methyl ester. Reaction R10122. No gene is listed for this step.
Step 10: Pimeloyl-[acyl-carrier protein] methyl ester <=> Pimeloyl-[acyl-carrier protein]. Pimeloyl-[acyl-carrier protein] methyl ester + H2O <=> Pimeloyl-[acyl-carrier protein] + Methanol (R09725, EC 3.1.1.85). Catalysed by pimeloyl-[acyl-carrier protein] methyl ester esterase: Shewmr4_3806.

[Formaldehyde assimilation, serine pathway (module M00346, partly present)]
Step 1: Glycine <=> L-Serine. Reaction R00945 (Shewmr4_1094), as in step 1 of module M00140.
Step 2: L-Serine <=> Hydroxypyruvate. L-Serine + Glyoxylate <=> Hydroxypyruvate + Glycine (R00588, EC 2.6.1.45). Catalysed by alanine-glyoxylate transaminase / serine-glyoxylate transaminase / serine-pyruvate transaminase: Shewmr4_0366.
Step 3: Hydroxypyruvate <=> D-Glycerate. D-Glycerate + NAD+ <=> Hydroxypyruvate + NADH + H+ (R01388, EC 1.1.1.29). Catalysed by glycerate dehydrogenase: Shewmr4_0913.
Step 4: D-Glycerate <=> 2-Phospho-D-glycerate. D-Glycerate + ATP <=> 2-Phospho-D-glycerate + ADP (R08572, EC 2.7.1.165). Catalysed by glycerate 2-kinase: Shewmr4_2519.
Step 5: 2-Phospho-D-glycerate <=> Phosphoenolpyruvate. Reaction R00658 (Shewmr4_1115), as in step 2 of module M00003.
Step 6: Phosphoenolpyruvate <=> Oxaloacetate. Reaction R00345 (Shewmr4_3710), as in step 3 of module M00173.
Step 7: Oxaloacetate <=> (S)-Malate. Reaction R00342 (Shewmr4_3339), as in step 10 of module M00009.
Step 8: (S)-Malate <=> L-Malyl-CoA. Reaction R01256. No gene is listed for this step.
Step 9: L-Malyl-CoA <=> Glyoxylate. Reaction R00473. No gene is listed for this step.
Step 10: Glyoxylate <=> Glycine. Reaction R00588 (Shewmr4_0366), as in step 2 of module M00346.

[Methionine salvage pathway (module M00034, partly present)]
Step 1: L-Methionine <=> S-Adenosyl-L-methionine. Orthophosphate + Diphosphate + S-Adenosyl-L-methionine <=> ATP + L-Methionine + H2O (R00177, EC 2.5.1.6). Catalysed by S-adenosylmethionine synthetase: Shewmr4_0772.
Step 2: S-Adenosyl-L-methionine <=> S-Adenosylmethioninamine. S-Adenosyl-L-methionine + H+ <=> S-Adenosylmethioninamine + CO2 (R00178, EC 4.1.1.50). Catalysed by S-adenosylmethionine decarboxylase: Shewmr4_1558.
Step 3: S-Adenosylmethioninamine <=> 5'-Methylthioadenosine. S-Adenosylmethioninamine + Putrescine <=> 5'-Methylthioadenosine + Spermidine (R01920, EC 2.5.1.16). Catalysed by spermidine synthase: Shewmr4_3112.
Step 4: 5'-Methylthioadenosine <=> 5-Methylthio-D-ribose. 5'-Methylthioadenosine + H2O <=> Adenine + 5-Methylthio-D-ribose (R01401, EC 3.2.2.9). Catalysed by adenosylhomocysteine nucleosidase: Shewmr4_2874.
Step 5: 5-Methylthio-D-ribose <=> S-Methyl-5-thio-D-ribose 1-phosphate. Reaction R04143. No gene is listed for this step.
- Alternative to steps 4-5: 5'-Methylthioadenosine <=> S-Methyl-5-thio-D-ribose 1-phosphate. 5'-Methylthioadenosine + Orthophosphate <=> Adenine + S-Methyl-5-thio-D-ribose 1-phosphate (R01402, EC 2.4.2.28). Catalysed by purine-nucleoside/S-methyl-5'-thioadenosine phosphorylase / adenosine deaminase: Shewmr4_2992.
Step 6: S-Methyl-5-thio-D-ribose 1-phosphate <=> S-Methyl-5-thio-D-ribulose 1-phosphate. Reaction R04420. No gene is listed for this step.
Step 7: S-Methyl-5-thio-D-ribulose 1-phosphate <=> 2,3-Diketo-5-methylthiopentyl-1-phosphate. Reaction R07392. No gene is listed for this step.
Step 8: 2,3-Diketo-5-methylthiopentyl-1-phosphate <=> 2-Hydroxy-3-keto-5-methylthiopentenyl-1-phosphate. Reaction R07393. No gene is listed for this step.
Step 9: 2-Hydroxy-3-keto-5-methylthiopentenyl-1-phosphate <=> 1,2-Dihydroxy-5-(methylthio)pent-1-en-3-one. Reaction R07394. No gene is listed for this step.
- Alternative to steps 8-9: 2,3-Diketo-5-methylthiopentyl-1-phosphate <=> 1,2-Dihydroxy-5-(methylthio)pent-1-en-3-one. 2,3-Diketo-5-methylthiopentyl-1-phosphate + H2O <=> 1,2-Dihydroxy-5-(methylthio)pent-1-en-3-one + Orthophosphate (R07395, EC 3.1.3.77). Catalysed by enolase-phosphatase E1: Shewmr4_0090.
Step 10: 1,2-Dihydroxy-5-(methylthio)pent-1-en-3-one <=> 4-Methylthio-2-oxobutanoic acid. Reaction R07364. No gene is listed for this step.
Step 11: 4-Methylthio-2-oxobutanoic acid <=> L-Methionine. 4-Methylthio-2-oxobutanoic acid + L-Glutamate <=> L-Methionine + 2-Oxoglutarate (R07396, EC 2.6.1.57). Catalysed by aromatic-amino-acid transaminase: Shewmr4_2020.

[Photorespiration (module M00532, partly present)]
Step 1: D-Ribulose 1,5-bisphosphate <=> 2-Phosphoglycolate + 3-Phospho-D-glycerate. Reaction R03140. No gene is listed for this step.
Step 2: 2-Phosphoglycolate <=> Glycolate. 2-Phosphoglycolate + H2O <=> Glycolate + Orthophosphate (R01334, EC 3.1.3.18). Catalysed by phosphoglycolate phosphatase: Shewmr4_2403, Shewmr4_3691.
Step 3: Glycolate + Oxygen <=> Glyoxylate + Hydrogen peroxide. Reaction R00475. No gene is listed for this step.
Step 4: Hydrogen peroxide => Oxygen. 2 Hydrogen peroxide <=> Oxygen + 2 H2O (R00009, EC 1.11.1.6). Catalysed by catalase: Shewmr4_2517, Shewmr4_3029.
Step 5: From the product of step 3: Glyoxylate + L-Glutamate <=> 2-Oxoglutarate + Glycine. Glycine + 2-Oxoglutarate <=> Glyoxylate + L-Glutamate (R00372, EC 2.6.1.44). Catalysed by alanine-glyoxylate transaminase / serine-glyoxylate transaminase / serine-pyruvate transaminase: Shewmr4_0366.
- Alternative to step 5: Glyoxylate <=> Glycine. L-Alanine + Glyoxylate <=> Pyruvate + Glycine (R00369, EC 2.6.1.44). Catalysed by alanine-glyoxylate transaminase / serine-glyoxylate transaminase / serine-pyruvate transaminase: Shewmr4_0366.
Step 6: Glycine <=> L-Serine. Reaction R00945 (Shewmr4_1094), as in step 1 of module M00140.
Step 7: L-Serine + Glyoxylate <=> Hydroxypyruvate + Glycine. Reaction R00588 (Shewmr4_0366), as in step 2 of module M00346.
Step 8: Hydroxypyruvate <=> D-Glycerate. Reaction R01388 (Shewmr4_0913), as in step 3 of module M00346.
Step 9: D-Glycerate <=> 3-Phospho-D-glycerate. Reaction R01514. No gene is listed for this step.
Step 10: From the product of step 7: Glycine <=> Ammonia. Reaction R01221 (Shewmr4_3329, Shewmr4_0430, Shewmr4_3331, Shewmr4_3330), as in step 4 of module M00621.

[Siroheme biosynthesis, glutamyl-tRNA => siroheme (module M00846, partly present)]
Step 1: L-Glutamyl-tRNA(Glu) <=> (S)-4-Amino-5-oxopentanoate. Reaction R04109 (Shewmr4_3170), as in step 2 of module M00121.
Step 2: (S)-4-Amino-5-oxopentanoate <=> 5-Aminolevulinate. Reaction R02272 (Shewmr4_2893), as in step 3 of module M00121.
Step 3: 5-Aminolevulinate <=> Porphobilinogen. Reaction R00036 (Shewmr4_2183, Shewmr4_3560), as in step 4 of module M00121.
